One subsystem of Hyphomicrobium-nitrativorans (paromita98/RECONSTRUCTION-OF-GENOME-SCALE-METABOLIC-MODEL), a genome-scale metabolic model of Hyphomicrobium nitrativorans: 3 reactions and 2 genes.

- 4 H+ + UroporphyrinogenIII → 4 CO2 + CoproporphyrinogenIII in the cytosol. Uroporphyrinogen-III carboxy-lyase (EC 4.1.1.37), encoded by NC_022997_1_410316_411332. KEGG R03197; MetaNetX MNXR105140.
- 4 H+ + UroporphyrinogenI → 4 CO2 + CoproporphyrinogenI in the cytosol. Uroporphyrinogen I carboxy-lyase (EC 4.1.1.37), encoded by NC_022997_1_410316_411332. KEGG R04972; MetaNetX MNXR105141.
- Fe2+ + Coproporphyrin III → 2 H+ + Fe-coproporphyrin III in the cytosol. coproporphyrin ferrochelatase (EC 4.99.1.9), encoded by NC_022997_1_2258277_2257279.

Genes: NC_022997_1_410316_411332, NC_022997_1_2258277_2257279

Subsystem: heme b biosynthesis IV (Gram-positive bacteria)